gapfilled (petemeng/metagenomics-best-practices): Purine and Pyrimidine Biosynthesis
Organism: an organism or community that the file does not name
20 reactions and 21 genes.
The model file names no subsystems; reactions are grouped by the subsystem or pathway that their identifiers have in BiGG, VMH, KEGG or MetaCyc, so a group may be only a fragment of its pathway.

reaction | equation | compartment | EC | gene rule | PMID
ADSS: Adenylosuccinate synthase | L-Aspartate + GTP + IMP -> N6-(1,2-Dicarboxyethyl)-AMP + GDP + 2 H+ + Phosphate | cytosol | 6.3.4.4 | SGB_024__k141_31494_93 | -
ADSL1r: Adenylsuccinate lyase | N6-(1,2-Dicarboxyethyl)-AMP <-> AMP + Fumarate | cytosol | 4.3.2.2 | SGB_024__k141_31494_92 | -
ADSL2r: Adenylosuccinate lyase | (S)-2-[5-Amino-1-(5-phospho-D-ribosyl)imidazole-4-carboxamido]succinate <-> 5-Amino-1-(5-Phospho-D-ribosyl)imidazole-4-carboxamide + Fumarate | cytosol | 4.3.2.2 | SGB_024__k141_31494_92 | -
AICART: Phosphoribosylaminoimidazolecarboxamide formyltransferase | 10-Formyltetrahydrofolate + 5-Amino-1-(5-Phospho-D-ribosyl)imidazole-4-carboxamide <-> 5-Formamido-1-(5-phospho-D-ribosyl)imidazole-4-carboxamide + 5,6,7,8-Tetrahydrofolate | cytosol | 2.1.2.3 | SGB_024__k141_15871_57 | -
IMPC: IMP cyclohydrolase | H2O + IMP <-> 5-Formamido-1-(5-phospho-D-ribosyl)imidazole-4-carboxamide | cytosol | 2.1.2.3, 3.5.4.10 | SGB_024__k141_15871_57 | -
GARFT: Phosphoribosylglycinamide formyltransferase | 10-Formyltetrahydrofolate + N1-(5-Phospho-D-ribosyl)glycinamide <-> N2-Formyl-N1-(5-phospho-D-ribosyl)glycinamide + H+ + 5,6,7,8-Tetrahydrofolate | cytosol | 2.1.2.2 | SGB_024__k141_15871_56 | -
PRFGS: Phosphoribosylformylglycinamidine synthase | ATP + N2-Formyl-N1-(5-phospho-D-ribosyl)glycinamide + L-Glutamine + H2O -> ADP + 2-(Formamido)-N1-(5-phospho-D-ribosyl)acetamidine + L-Glutamate + 2 H+ + Phosphate | cytosol | 6.3.5.3 | SGB_024__k141_15871_52 and SGB_024__k141_15871_53 and SGB_024__k141_15871_54 | -
PRAIS: Phosphoribosylaminoimidazole synthase | ATP + 2-(Formamido)-N1-(5-phospho-D-ribosyl)acetamidine -> ADP + 5-amino-1-(5-phospho-D-ribosyl)imidazole + H+ + Phosphate | cytosol | 6.3.3.1 | SGB_024__k141_15871_59 | -
AIRC2: Phosphoribosylaminoimidazole carboxylase | 5-amino-1-(5-phospho-D-ribosyl)imidazole + ATP + Bicarbonate -> 5-phosphoribosyl-5-carboxyaminoimidazole + ADP + H+ + Phosphate | cytosol | 6.3.4.18 | SGB_024__k141_8199_22 | -
AIRC3: Phosphoribosylaminoimidazole carboxylase (mutase rxn) | 5-amino-1-(5-phospho-D-ribosyl)imidazole-4-carboxylate <-> 5-phosphoribosyl-5-carboxyaminoimidazole | cytosol | 5.4.99.18 | SGB_024__k141_8199_22 | -
ASPCT: Aspartate carbamoyltransferase | L-Aspartate + Carbamoyl phosphate -> N-Carbamoyl-L-aspartate + H+ + Phosphate | cytosol | 2.1.3.2 | SGB_024__k141_38992_47 | -
DHORTS: Dihydroorotase | (S)-Dihydroorotate + H2O <-> N-Carbamoyl-L-aspartate + H+ | cytosol | 3.5.2.3 | SGB_024__k141_38992_141 | -
CTPS2: CTP synthase (glutamine) | ATP + L-Glutamine + H2O + UTP -> ADP + CTP + L-Glutamate + 2 H+ + Phosphate | cytosol | 6.3.4.2 | SGB_024__k141_41027_39 | -
GLUPRT: Glutamine phosphoribosyldiphosphate amidotransferase | L-Glutamine + H2O + 5-Phospho-alpha-D-ribose 1-diphosphate -> L-Glutamate + Diphosphate + 5-Phospho-beta-D-ribosylamine | cytosol | 2.4.2.14 | SGB_024__k141_15871_55 | -
PRAGSr: Phosphoribosylglycinamide synthase | ATP + Glycine + 5-Phospho-beta-D-ribosylamine <-> ADP + N1-(5-Phospho-D-ribosyl)glycinamide + H+ + Phosphate | cytosol | 6.3.4.13 | SGB_024__k141_15871_58 | -
IMPD: IMP dehydrogenase | H2O + IMP + NAD+ -> H+ + NADH + Xanthosine 5'-phosphate | cytosol | 1.1.1.205 | SGB_024__k141_23055_57 or SGB_024__k141_54566_56 | -
GMPS: GMP synthase | ATP + Ammonium + Xanthosine 5'-phosphate -> AMP + GMP + 2 H+ + Diphosphate | cytosol | 6.3.5.2 | SGB_024__k141_31494_147 or SGB_024__k141_31494_71 or SGB_024__k141_8199_23 | -
GK2: Guanylate kinase  GMPdATP | DATP + GMP <-> DADP + GDP | cytosol | 2.7.4.8 | - | -
GMPS2: GMP synthase | ATP + L-Glutamine + H2O + Xanthosine 5'-phosphate -> AMP + L-Glutamate + GMP + 2 H+ + Diphosphate | cytosol | 6.3.5.2 | SGB_024__k141_31494_147 or SGB_024__k141_31494_71 or SGB_024__k141_52589_6 or SGB_024__k141_8199_23 | -
PRASCSi: Phosphoribosylaminoimidazolesuccinocarboxamide synthase | 5-amino-1-(5-phospho-D-ribosyl)imidazole-4-carboxylate + L-Aspartate + ATP -> (S)-2-[5-Amino-1-(5-phospho-D-ribosyl)imidazole-4-carboxamido]succinate + ADP + H+ + Phosphate | cytosol | 6.3.2.6 | SGB_024__k141_15871_51 | -

Genes: SGB_024__k141_31494_92, SGB_024__k141_31494_93, SGB_024__k141_15871_57, SGB_024__k141_8199_22, SGB_024__k141_38992_47, SGB_024__k141_41027_39, SGB_024__k141_38992_141, SGB_024__k141_15871_56, SGB_024__k141_15871_55, SGB_024__k141_31494_147, SGB_024__k141_31494_71, SGB_024__k141_8199_23, SGB_024__k141_52589_6, SGB_024__k141_23055_57, SGB_024__k141_54566_56, SGB_024__k141_15871_58, SGB_024__k141_15871_59, SGB_024__k141_15871_51, SGB_024__k141_15871_52, SGB_024__k141_15871_53, SGB_024__k141_15871_54